One subsystem of output_orthofinder_from_UTI89 (PaulineGHG/aucomana), a genome-scale metabolic model of an organism or community that the file does not name: 3 reactions and 27 genes.

- 5 H+ [cytosol] + a ubiquinone [cytosol] + NADH [cytosol] <-> 4 H+ [extracellular] + NAD+ [cytosol] + an ubiquinol [cytosol]. NADH dehydrogenase I, encoded by (LF82_1548) or (LF82_1549) or (LF82_1545) or (LF82_1542) or (LF82_2669) or (LF82_0021) or (LF82_1473) or (LF82_1539) or (LF82_1541) or (LF82_1551) or (LF82_1546) or (LF82_1550) or (LF82_1547) or (LF82_1543) or (LF82_484) or (LF82_1544) or (LF82_1540).
- 2 an ubiquinol + dioxygen -> 2 a ubiquinone + 2 H2O in the cytosol. cytochrome d terminal oxidase, encoded by (LF82_0401) or (LF82_0400).
- a ubiquinone + succinate -> an ubiquinol + fumarate in the cytosol. fumarate reductase 13 kDa hydrophobic protein, encoded by (LF82_0733) or (LF82_2097) or (LF82_0151) or (LF82_2099) or (LF82_0735) or (LF82_2100) or (LF82_2098) or (LF82_0734).

Subsystem: aerobic respiration III (alternative oxidase pathway)